AGORA2 Blautia luti DSM 14534: Cell wall biosynthesis
Organism: Blautia luti DSM 14534
45 reactions and 23 genes.

reaction | equation | compartment | EC | gene rule | PMID
CDPGLYCGPT: CDP-glycerol polyglycerophosphate glycerophosphotransferase | N-Acetyl-beta-D-mannosaminyl-1,4-N-acetyl-D- glucosaminyldiphosphoundecaprenol + 45 CDPglycerol <-> 45 CMP + 45 H+ + Prenol-45n teichoic acid | cytosol | - | Blautia_luti_DSM_14534.RAST.CDS.3286 and unknown gene | -
ALAPGPL: D-alanine-polyphosphoribitol ligase | 45 D-alanine + 45 ATP + Prenol-45n teichoic acid -> 45 AMP + 45 H2O + 45 Diphosphate + Prenol-45n teichoic acid-alanine substituted | cytosol | - | - | -
TECAAE: Teichoic acid D-alanine substituted export | Peptidoglycan polymer (n-1 subunits) + Prenol-45n teichoic acid-alanine substituted <-> glycerol teichoic acid (n=45), linked, D-ala substituted + Undecaprenyl phosphate | cytosol | - | (Blautia_luti_DSM_14534.RAST.CDS.3152 or Blautia_luti_DSM_14534.RAST.CDS.261 or Blautia_luti_DSM_14534.RAST.CDS.3293) and Blautia_luti_DSM_14534.RAST.CDS.3153 | -
ACGAMT: UDP-N-acetylglucosamine:undecaprenylphosphate N-acetylglucosamine -1-phosphate transferase | UDP-N-acetyl-alpha-D-glucosamine(2-) + Undecaprenyl phosphate -> UMP + Undecaprenyl diphospho N-acetyl-glucosamine | cytosol | 2.7.8.33 | - | -
TECA4S: Minor teichoic acid synthesis (n=30) | H2O + 30 UDP-N-acetyl-D-galactosamine(2-) + 30 UDPglucose <-> minor teichoic acid (acetylgalactosamine glucose phosphate, n=30) + 30 UDP + 30 UMP | cytosol | - | - | -
PAPPT2: phospho-N-acetylmuramoyl-pentapeptide-transferase (gamma-glutamate) | UDP-N-acetylmuramoyl-L-alanyl-gamma-D-glutamyl-L-lysyl-D-alanyl-D-alanine + Undecaprenyl phosphate -> Undecaprenyl-diphospho-N-acetylmuramoyl-L-alanyl-gamma-D-glutamyl-L-lysyl-D-alanyl-D-alanine + UMP | cytosol | 2.7.8.13 | Blautia_luti_DSM_14534.RAST.CDS.1407 | -
UAGPT2: UDP-N-acetylglucosamine-N-acetylmuramyl-(pentapeptide)pyrophosphoryl-undecaprenol N-acetylglucosamine transferase | Undecaprenyl-diphospho-N-acetylmuramoyl-L-alanyl-gamma-D-glutamyl-L-lysyl-D-alanyl-D-alanine + UDP-N-acetyl-alpha-D-glucosamine(2-) -> H+ + Undecaprenyl-diphospho-N-acetylmuramoyl-(N-acetylglucosamine)-L-alanyl-gamma-D-glutamyl-L-lysyl-D-alanyl-D-alanine + UDP | cytosol | 2.4.1.227 | Blautia_luti_DSM_14534.RAST.CDS.3487 | -
GLNSP2: glutamine synthetase (uaaGgla) | ATP + Ammonium + Undecaprenyl-diphospho-N-acetylmuramoyl-(N-acetylglucosamine)-L-alanyl-gamma-D-glutamyl-L-lysyl-D-alanyl-D-alanine -> ADP + H+ + phosphate + Undecaprenyl-diphospho-N-acetylmuramoyl-(N-acetylglucosamine)-L-alanyl-D-isoglutaminyl-L-lysyl-D-alanyl-D-alanine | cytosol | 6.3.1.2 | Blautia_luti_DSM_14534.RAST.CDS.1618 | -
PAPPT3: phospho-N-acetylmuramoyl-pentapeptide-transferase (meso-2,6-diaminopimelate) | Undecaprenyl phosphate + UDP-N-acetylmuramoyl-L-alanyl-D-glutamyl-meso-2,6-diaminopimeloyl-D-alanyl-D-alanine -> Undecaprenyl-diphospho-N-acetylmuramoyl-L-alanyl-D-glutamyl-meso-2,6-diaminopimeloyl-D-alanyl-D-alanine + UMP | cytosol | 2.7.8.13 | Blautia_luti_DSM_14534.RAST.CDS.1407 | -
UAGPT3: UDP-N-acetylglucosamine-N-acetylmuramyl-(pentapeptide)pyrophosphoryl-undecaprenol N-acetylglucosamine transferase | UDP-N-acetyl-alpha-D-glucosamine(2-) + Undecaprenyl-diphospho-N-acetylmuramoyl-L-alanyl-D-glutamyl-meso-2,6-diaminopimeloyl-D-alanyl-D-alanine -> H+ + Undecaprenyl-diphospho-N-acetylmuramoyl-(N-acetylglucosamine)-L-ala-D-glu-meso-2,6-diaminopimeloyl-D-ala-D-ala + UDP | cytosol | 2.4.1.227 | Blautia_luti_DSM_14534.RAST.CDS.3487 | -
GLNSP3: glutamine synthetase (uaagmda) | ATP + Ammonium + Undecaprenyl-diphospho-N-acetylmuramoyl-(N-acetylglucosamine)-L-ala-D-glu-meso-2,6-diaminopimeloyl-D-ala-D-ala -> ADP + H+ + phosphate + Undecaprenyl-diphospho-N-acetylmuramoyl-(N-acetylglucosamine)-L-alanyl-D-glutaminyl-meso-2,6-diaminopimeloyl-D-alanyl-D-alanine | cytosol | 6.3.1.2 | Blautia_luti_DSM_14534.RAST.CDS.1618 | -
PEPGLY: Peptidoglycan subunit synthesis | Peptidoglycan polymer (n-1 subunits) + H+ + Undecaprenyl-diphospho-N-acetylmuramoyl-(N-acetylglucosamine)-L-ala-D-glu-meso-2,6-diaminopimeloyl-D-ala-D-ala -> Peptidoglycan polymer (n subunits) + CO2 + Undecaprenyl diphosphate | cytosol | - | Blautia_luti_DSM_14534.RAST.CDS.687 | -
UDCPDP: undecaprenyl-diphosphatase | H2O + Undecaprenyl diphosphate -> H+ + phosphate + Undecaprenyl phosphate | cytosol | 3.6.1.27 | Blautia_luti_DSM_14534.RAST.CDS.2069 or Blautia_luti_DSM_14534.RAST.CDS.3134 | -
TECAGE: Teichoic acid glucose substituted export | Peptidoglycan polymer (n-1 subunits) + Prenol-45n teichoic acid-glucose substituted <-> glycerol teichoic acid (n=45), linked, glucose substituted + Undecaprenyl phosphate | cytosol | - | (Blautia_luti_DSM_14534.RAST.CDS.3293 or Blautia_luti_DSM_14534.RAST.CDS.3152 or Blautia_luti_DSM_14534.RAST.CDS.261) and Blautia_luti_DSM_14534.RAST.CDS.3153 | -
TECAUE: Teichoic acid unsubstituted export | Peptidoglycan polymer (n-1 subunits) + Prenol-45n teichoic acid <-> glycerol teichoic acid (n=45), linked, unsubstituted + Undecaprenyl phosphate | cytosol | - | Blautia_luti_DSM_14534.RAST.CDS.3153 and (Blautia_luti_DSM_14534.RAST.CDS.261 or Blautia_luti_DSM_14534.RAST.CDS.3152 or Blautia_luti_DSM_14534.RAST.CDS.3293) | -
PGPGT: Polyglycerol-phosphate alpha-glucosyltransferase | Prenol-45n teichoic acid + 45 UDPglucose <-> 45 H+ + Prenol-45n teichoic acid-glucose substituted + 45 UDP | cytosol | - | - | -
G1PACT: glucosamine-1-phosphate N-acetyltransferase | Acetyl-CoA + D-Glucosamine 1-phosphate -> N-Acetyl-D-glucosamine 1-phosphate + CoA + H+ | cytosol | 2.3.1.157 | (Blautia_luti_DSM_14534.RAST.CDS.1806 or Blautia_luti_DSM_14534.RAST.CDS.1812) and unknown gene | -
GLNSP1: glutamine synthetase (uaaAgld) | ATP + Ammonium + Undecaprenyl-diphospho-N-acetylmuramoyl-(N-acetylglucosamine)-L-alanyl-D-glutamyl-L-lysyl-D-alanyl-D-alanine -> ADP + H+ + phosphate + Undecaprenyl-diphospho-N-acetylmuramoyl-(N-acetylglucosamine)-L-alanyl-D-glutaminyl-L-lysyl-D-alanyl-D-alanine | cytosol | 6.3.1.2 | Blautia_luti_DSM_14534.RAST.CDS.1618 | -
HDG3PACT: Hexadecanoyl(palmitoyl)-glycerol-3-phosphate O-acyltransferase | Glycerol 3-phosphate + fa6coa,Iso-C16:0 CoA Isohexadecanoyl-CoA <-> 1-hexadecanoyl-sn-glycerol 3-phosphate + CoA | cytosol | - | Blautia_luti_DSM_14534.RAST.CDS.2395 and Blautia_luti_DSM_14534.RAST.CDS.1896 | -
IHDUDPMG: isoheptadecanoyl-UDP-glucosyltransferase (monoglucosyl) | 1,2-Diisoheptadecanoyl-sn-glycerol + UDPglucose <-> H+ + Monoglucosyl-1,2 diisoheptadecanoylglycerol + UDP | cytosol | - | - | -
IHDUDPG: isoheptadecanoyl-UDP-glucosyltransferase (diglucosyl) | Monoglucosyl-1,2 diisoheptadecanoylglycerol + UDPglucose <-> Diglucosyl-1,2 diisoheptadecanoylglycerol + H+ + UDP | cytosol | - | - | -
TECA1SI17: isoheptadecanoyl-lipoteichoic acid synthesis (n=24), linked, unsubstituted | 24 CDPglycerol + Diglucosyl-1,2 diisoheptadecanoylglycerol <-> 24 CMP + 24 H+ + Isoheptadecanoyllipoteichoic acid (n=24), linked, unsubstituted | cytosol | 2.7.8.12 | - | -
TECA2SI17: Isoheptadecanoyl-lipoteichoic acid synthesis n=24 linked glucose substituted | Isoheptadecanoyllipoteichoic acid (n=24), linked, unsubstituted + 24 UDPglucose <-> 24 H+ + Isoheptadecanoyllipoteichoic acid (n=24), linked, glucose substituted + 24 UDP | cytosol | - | - | -
TECA3SI17: Isoheptadecanoyl-lipoteichoic acid synthesis n=24 unlinked D-alanine substituted | 24 D-alanine + 24 ATP + Isoheptadecanoyllipoteichoic acid (n=24), linked, unsubstituted -> 24 AMP + 24 H2O + Isoheptadecanoyllipoteichoic acid (n=24), linked, D-alanine substituted + 24 Diphosphate | cytosol | - | - | -
TECA5SI17: isoheptadecanoyl-lipoteichoic acid synthesis (n=24), linked, N-acetylglucosamine substituted | Isoheptadecanoyllipoteichoic acid (n=24), linked, unsubstituted + 24 UDP-N-acetyl-alpha-D-glucosamine(2-) <-> 24 H+ + Isoheptadecanoyllipoteichoic acid (n=24), linked, N-acetyl-D-glucosamine + 24 UDP | cytosol | 2.7.8.- | - | -
PGAMT: phosphoglucosamine mutase | D-Glucosamine 1-phosphate <-> D-Glucosamine 6-phosphate | cytosol | 5.4.2.10 | Blautia_luti_DSM_14534.RAST.CDS.1362 | -
SGAT: Stearoyl-glycerol-3-phosphate O-acyltransferase | Glycerol 3-phosphate + Stearoyl-CoA (n-C18:0CoA) -> 1-octadecanoyl-sn-glycerol 3-phosphate + CoA | cytosol | - | Blautia_luti_DSM_14534.RAST.CDS.1896 and Blautia_luti_DSM_14534.RAST.CDS.2395 | -
SUDPMGT: Stearoyl-UDP-glucosyltransferase monoglucosyl | 1,2-Diacyl-sn-glycerol (dioctadecanoyl, n-C18:0) + UDPglucose -> H+ + Monoglucosyl-1,2 distearoylglycerol + UDP | cytosol | - | - | -
SUDPDGT: Stearoyl-UDP-glucosyltransferase diglucosyl | Monoglucosyl-1,2 distearoylglycerol + UDPglucose -> Diglucosyl-1,2 distearoylglycerol + H+ + UDP | cytosol | - | - | -
TECA1S180: stearoyl-lipoteichoic acid synthesis (n=24), linked, unsubstituted | 24 CDPglycerol + Diglucosyl-1,2 distearoylglycerol <-> 24 CMP + 24 H+ + Stearoyllipoteichoic acid (n=24), linked, unsubstituted | cytosol | 2.7.8.12 | - | -
TECA2S180: Stearoyl-lipoteichoic acsd synthesis n=24 linked glucose substituted | Stearoyllipoteichoic acid (n=24), linked, unsubstituted + 24 UDPglucose <-> 24 H+ + Stearoyllipoteichoic acid (n=24), linked, glucose substituted + 24 UDP | cytosol | - | - | -
TECA3S180: Stearoyl-lipoteichoic acid synthesis n=24 unlinked D-alanine substituted | 24 D-alanine + 24 ATP + Stearoyllipoteichoic acid (n=24), linked, unsubstituted -> 24 AMP + 24 H2O + 24 Diphosphate + Stearoyllipoteichoic acid (n=24), linked, D-alanine substituted | cytosol | - | - | -
TECA5S180: stearoyl-lipoteichoic acid synthesis (n=24), linked, N-acetylglucosamine substituted | Stearoyllipoteichoic acid (n=24), linked, unsubstituted + 24 UDP-N-acetyl-alpha-D-glucosamine(2-) <-> 24 H+ + Stearoyllipoteichoic acid (n=24), linked, N-acetyl-D-glucosamine + 24 UDP | cytosol | 2.7.8.- | - | -
TDG3PACT: Tetradecanoyl-CoA(myristoyl)-glycerol-3-phosphate O-acyltransferase | Glycerol 3-phosphate + Tetradecanoyl-CoA (n-C14:0CoA) <-> 1-tetradecanoyl-sn-glycerol 3-phosphate + CoA | cytosol | - | Blautia_luti_DSM_14534.RAST.CDS.1896 and Blautia_luti_DSM_14534.RAST.CDS.2395 | -
TDPDRE: DTDP-4-Dehydrorhamnose 3, 5-Epimerase | dTDP-4-dehydro-6-deoxy-alpha-D-glucose(2-) -> dTDP-4-dehydro-6-deoxy-L-mannose(2-) | cytosol | 5.1.3.13 | Blautia_luti_DSM_14534.RAST.CDS.3154 or Blautia_luti_DSM_14534.RAST.CDS.2201 | -
TECA1SAI17: anteisoheptadecanoyl-lipoteichoic acid synthesis (n=24), linked, unsubstituted | 24 CDPglycerol + Diglucosyl-1,2 dianteisoheptadecanoylglycerol <-> Anteisoheptadecanoyllipoteichoic acid (n=24), linked, unsubstituted + 24 CMP + 24 H+ | cytosol | 2.7.8.12 | - | -
TECA2SAI17: Anteisoheptadecanoyl-lipoteichoic acid synthesis n=24 linked glucose substituted | Anteisoheptadecanoyllipoteichoic acid (n=24), linked, unsubstituted + 24 UDPglucose <-> Anteisoheptadecanoyllipoteichoic acid (n=24), linked, glucose substituted + 24 H+ + 24 UDP | cytosol | - | - | -
TECA3SAI17: Anteisoheptadecanoyl-lipoteichoic acid synthesis n=24 unlinked D-alanine substituted | Anteisoheptadecanoyllipoteichoic acid (n=24), linked, unsubstituted + 24 D-alanine + 24 ATP -> Anteisoheptadecanoyllipoteichoic acid (n=24), linked, D-alanine substituted + 24 AMP + 24 H2O + 24 Diphosphate | cytosol | - | - | -
TECA5SAI17: anteisoheptadecanoyl-lipoteichoic acid synthesis (n=24), linked, N-acetylglucosamine substituted | Anteisoheptadecanoyllipoteichoic acid (n=24), linked, unsubstituted + 24 UDP-N-acetyl-alpha-D-glucosamine(2-) <-> Anteisoheptadecanoyllipoteichoic acid (n=24), linked, N-acetyl-D-glucosamine + 24 H+ + 24 UDP | cytosol | 2.7.8.- | - | -
UAPGR: UDP-N-acetylenolpyruvoylglucosamine reductase | H+ + NADPH + UDP-N-acetyl-3-O-(1-carboxyvinyl)-D-glucosamine -> NADP+ + UDP-N-acetylmuramate | cytosol | 1.1.1.158 | Blautia_luti_DSM_14534.RAST.CDS.456 | -
UAMAS: UDP-N-acetylmuramoyl-L-alanine synthetase | L-alanine + ATP + UDP-N-acetylmuramate -> ADP + H+ + phosphate + UDP-N-acetylmuramoyl-L-alanine | cytosol | 6.3.2.8 | Blautia_luti_DSM_14534.RAST.CDS.3470 | -
UAMAGS: UDP-N-acetylmuramoyl-L-alanyl-D-glutamate synthetase | ATP + D-Glutamate + UDP-N-acetylmuramoyl-L-alanine -> ADP + H+ + phosphate + UDP-N-acetylmuramoyl-L-alanyl-D-glutamate | cytosol | 6.3.2.9 | Blautia_luti_DSM_14534.RAST.CDS.1408 | -
UAAGDS: UDP-N-acetylmuramoyl-L-alanyl-D-glutamyl-meso-2,6-diaminopimelate synthetase | meso-2,6-Diaminoheptanedioate + ATP + UDP-N-acetylmuramoyl-L-alanyl-D-glutamate -> ADP + H+ + phosphate + UDP-N-acetylmuramoyl-L-alanyl-D-gamma-glutamyl-meso-2,6-diaminopimelate | cytosol | 6.3.2.13 | Blautia_luti_DSM_14534.RAST.CDS.1388 | -
UGMDDS: UDP-N-acetylmuramoyl-L-alanyl-D-glutamyl-meso-2,6-diaminopimeloyl-D-alanyl-D-alanine synthetase | D-Alanyl-D-alanine + ATP + UDP-N-acetylmuramoyl-L-alanyl-D-gamma-glutamyl-meso-2,6-diaminopimelate -> ADP + H+ + phosphate + UDP-N-acetylmuramoyl-L-alanyl-D-glutamyl-meso-2,6-diaminopimeloyl-D-alanyl-D-alanine | cytosol | 6.3.2.15 | - | -
UDCPDPS: Undecaprenyl diphosphate synthase | Farnesyl diphosphate + 8 Isopentenyl diphosphate -> 8 Diphosphate + Undecaprenyl diphosphate | cytosol | 2.5.1.31 | Blautia_luti_DSM_14534.RAST.CDS.1702 | -

Genes: Blautia_luti_DSM_14534.RAST.CDS.3286, Blautia_luti_DSM_14534.RAST.CDS.1806, Blautia_luti_DSM_14534.RAST.CDS.1812, Blautia_luti_DSM_14534.RAST.CDS.1618, Blautia_luti_DSM_14534.RAST.CDS.2395, Blautia_luti_DSM_14534.RAST.CDS.1896, Blautia_luti_DSM_14534.RAST.CDS.1407, Blautia_luti_DSM_14534.RAST.CDS.687, Blautia_luti_DSM_14534.RAST.CDS.1362, Blautia_luti_DSM_14534.RAST.CDS.3154, Blautia_luti_DSM_14534.RAST.CDS.2201, Blautia_luti_DSM_14534.RAST.CDS.3152, Blautia_luti_DSM_14534.RAST.CDS.261, Blautia_luti_DSM_14534.RAST.CDS.3293, Blautia_luti_DSM_14534.RAST.CDS.3153, Blautia_luti_DSM_14534.RAST.CDS.1388, Blautia_luti_DSM_14534.RAST.CDS.3487, Blautia_luti_DSM_14534.RAST.CDS.1408, Blautia_luti_DSM_14534.RAST.CDS.3470, Blautia_luti_DSM_14534.RAST.CDS.456, Blautia_luti_DSM_14534.RAST.CDS.2069, Blautia_luti_DSM_14534.RAST.CDS.3134, Blautia_luti_DSM_14534.RAST.CDS.1702